# Pantothenate and CoA biosynthesis - Buchnera aphidicola (Aphis glycines)
KEGG pathway baph00770
Organism: Buchnera aphidicola (Aphis glycines) (Prokaryotes > Bacteria > Enterobacteria > Buchnera)
The steps and any description are KEGG's general ones. This genome's genes are matched to them by orthology.
Class: Metabolism > Metabolism of cofactors and vitamins

Reactions:
  3-Methyl-2-oxobutanoic acid => 2-Dehydropantoate. 5,10-Methylenetetrahydrofolate + 3-Methyl-2-oxobutanoic acid + H2O <=> Tetrahydrofolate + 2-Dehydropantoate (R01226, EC 2.1.2.11). Catalysed by 3-methyl-2-oxobutanoate hydroxymethyltransferase: panB (IX46_01030).
  Pantetheine 4'-phosphate <=> Dephospho-CoA. ATP + Pantetheine 4'-phosphate <=> Diphosphate + Dephospho-CoA (R03035, EC 2.7.7.3). Catalysed by pantetheine-phosphate adenylyltransferase: IX46_03010.
  (R)-Pantoate + beta-Alanine => Pantothenate. ATP + (R)-Pantoate + beta-Alanine <=> AMP + Diphosphate + Pantothenate (R02473, EC 6.3.2.1). Catalysed by pantoate--beta-alanine ligase: panC (IX46_01025).
  Dephospho-CoA => CoA. ATP + Dephospho-CoA <=> ADP + CoA (R00130, EC 2.7.1.24). Catalysed by dephospho-CoA kinase: coaE (IX46_01055).
  CoA + Apo-[acyl-carrier protein] => Acyl-carrier protein + Adenosine 3',5'-bisphosphate. CoA + Apo-[acyl-carrier protein] <=> Adenosine 3',5'-bisphosphate + Acyl-carrier protein (R01625, EC 2.7.8.7). Catalysed by holo-[acyl-carrier protein] synthase: acpS (IX46_01345).
  Pyruvate => (S)-2-Acetolactate. (S)-2-Acetolactate + CO2 <=> 2 Pyruvate (R00226, EC 2.2.1.6). Catalysed by acetolactate synthase I/II/III large subunit: IX46_01180; acetolactate synthase I/III small subunit: ilvH (IX46_01175).
  (S)-2-Acetolactate => (R)-2,3-Dihydroxy-3-methylbutanoate. (R)-2,3-Dihydroxy-3-methylbutanoate + NADP+ <=> (S)-2-Acetolactate + NADPH + H+ (R04439, EC 1.1.1.86). Catalysed by ketol-acid reductoisomerase: IX46_03095.
  (R)-2,3-Dihydroxy-3-methylbutanoate => 3-Methyl-2-oxobutanoic acid. (R)-2,3-Dihydroxy-3-methylbutanoate <=> 3-Methyl-2-oxobutanoic acid + H2O (R04441, EC 4.2.1.9). Catalysed by dihydroxy-acid dehydratase: IX46_03100.
